# Bacterial secretion system - Caulobacter sp. ErkDOM-YI
KEGG pathway caue03070
Organism: Caulobacter sp. ErkDOM-YI (Prokaryotes > Bacteria > Alphaproteobacteria > Caulobacter)
Derived from the reference map by orthology, which does not show that the pathway is active here.
Only part of this genome's gene assignments is listed here.
Class: Environmental Information Processing > Membrane transport

## Genes
* secF (ACN2C6_05685): preprotein translocase subunit SecF [K03074]
* secG (ACN2C6_07520): preprotein translocase subunit SecG [K03075]
* secY (ACN2C6_10275): preprotein translocase subunit SecY [K03076]
* ftsY (ACN2C6_17730): fused signal recognition particle receptor [K03110]
* tatA (ACN2C6_05625): sec-independent protein translocase protein TatA [K03116]
